Phosphatidylcholine Biosynthesis PC(18:1(9Z)/22:1(13Z)) (SMP0080626, PW081642)

Organism: Bos taurus
Category: Metabolite Pathway / Metabolic
Propagated by homology from SMP0014440

Description
Phosphatidylcholines (PC) are a class of phospholipids that incorporate a phosphocholine headgroup into a diacylglycerol backbone. They are the most abundant phospholipid in eukaryotic cell membranes and has both structural and signalling roles. In eukaryotes, there exist two phosphatidylcholine biosynthesis pathways: the Kennedy pathway and the methylation pathway. The Kennedy pathway begins with the direct phosphorylation of free choline into phosphocholine followed by conversion into CDP-choline and subsequently phosphatidylcholine. It is the major synthesis route in animals. The methylation pathway involves the 3 successive methylations of phosphatidylethanolamine to form phosphatidylcholine. The first reaction of the Kennedy pathway involves the cytosol-localized enzyme choline/ethanolamine kinase catalyzing the conversion of choline into phosphocholine. Second, choline-phosphate cytidylyltransferase, localized to the endoplasmic reticulum membrane, catalyzes the conversion of phosphocholine to CDP-choline. Last, choline/ethanolaminephosphotransferase catalyzes phosphatidylcholine biosynthesis from CDP-choline. It requires either magnesium or manganese ions as cofactors. A parallel Kennedy pathway forms phosphatidylethanolamine from ethanolamine - the only difference being a different enzyme, ethanolamine-phosphate cytidylyltransferase, catalyzing the second step. Phosphatidylethanolamine is also synthesized from phosphatidylserine in the mitochondrial membrane by phosphatidylserine decarboxylase. Phosphatidylethanolamine funnels into the methylation pathway in which phosphatidylethanolamine N-methyltransferase (PEMT) then catalyzes three sequential N-methylation steps to convert phosphatidylethanolamine to phosphatidylcholine. PEMT uses S-adenosyl-L-methionine as a methyl donor.

Steps
1. PS(18:1(9Z)/22:1(13Z)) => PE(18:1(9Z)/22:1(13Z)) + Carbon dioxide; catalyst: Phosphatidylserine decarboxylase proenzyme, mitochondrial (PISD)
2. Transport: PE(18:1(9Z)/22:1(13Z)) [Mitochondrial Inner Membrane] => PE(18:1(9Z)/22:1(13Z)) [Mitochondrial membrane]
3. Transport: PE(18:1(9Z)/22:1(13Z)) [Endoplasmic Reticulum Membrane] => PE(18:1(9Z)/22:1(13Z)) [Mitochondrial membrane]
4. PE(18:1(9Z)/22:1(13Z)) + S-Adenosylmethionine => S-Adenosylhomocysteine + PE-NMe(18:1(9Z)/22:1(13Z)); catalyst: Phosphatidylethanolamine N-methyltransferase (PEMT)
5. PE-NMe(18:1(9Z)/22:1(13Z)) + S-Adenosylmethionine => PE-NMe2(18:1(9Z)/22:1(13Z)) + S-Adenosylhomocysteine; catalyst: Phosphatidylethanolamine N-methyltransferase (PEMT); EC 2.1.1.71
6. PE-NMe2(18:1(9Z)/22:1(13Z)) + S-Adenosylmethionine => S-Adenosylhomocysteine + PC(18:1(9Z)/22:1(13Z)); catalyst: Phosphatidylethanolamine N-methyltransferase (PEMT); EC 2.1.1.71
7. Transport: PC(18:1(9Z)/22:1(13Z)) [Endoplasmic Reticulum Membrane] => PC(18:1(9Z)/22:1(13Z)) [Mitochondrial membrane]
8. Ethanolamine + Adenosine triphosphate => Adenosine diphosphate + Hydrogen Ion + O-Phosphoethanolamine; catalyst: Choline kinase alpha (CHKA); EC 2.7.1.82
9. Cytidine triphosphate + O-Phosphoethanolamine => CDP-Ethanolamine + Pyrophosphate; catalyst: Ethanolamine-phosphate cytidylyltransferase (PCYT2); EC 2.7.7.14
10. CDP-Ethanolamine + DG(18:1(9Z)/22:1(13Z)/0:0) => Cytidine monophosphate + PE(18:1(9Z)/22:1(13Z)); catalyst: Ethanolaminephosphotransferase 1 (SELENOI)
11. Choline + Adenosine triphosphate => Adenosine diphosphate + Phosphorylcholine; catalyst: Choline kinase alpha (CHKA)
12. Cytidine triphosphate + Phosphorylcholine => CDP-Choline + Pyrophosphate; catalyst: Ethanolamine-phosphate cytidylyltransferase (PCYT2); EC 2.7.7.15
13. CDP-Choline + DG(18:1(9Z)/22:1(13Z)/0:0) => Cytidine monophosphate + Hydrogen Ion + PC(18:1(9Z)/22:1(13Z)); catalyst: Ethanolaminephosphotransferase 1 (SELENOI)

Proteins
Phosphatidylethanolamine N-methyltransferase (PEMT, Q7YRH6); Phosphatidylserine decarboxylase proenzyme, mitochondrial (PISD, Q58DH2); Ethanolamine-phosphate cytidylyltransferase (PCYT2, Q5EA75); Choline kinase alpha (CHKA, F1MI39); Ethanolaminephosphotransferase 1 (SELENOI, Q17QM4)

Metabolites
Adenosine diphosphate; Adenosine triphosphate; CDP-Choline; CDP-Ethanolamine; Carbon dioxide; Choline; Cytidine monophosphate; Cytidine triphosphate; DG(18:1(9Z)/22:1(13Z)/0:0); Ethanolamine; Hydrogen Ion; O-Phosphoethanolamine; PC(18:1(9Z)/22:1(13Z)); PE(18:1(9Z)/22:1(13Z)); PE-NMe(18:1(9Z)/22:1(13Z)); PE-NMe2(18:1(9Z)/22:1(13Z)); PS(18:1(9Z)/22:1(13Z)); Phosphorylcholine; Pyrophosphate; S-Adenosylhomocysteine; S-Adenosylmethionine

References
PMID 16305752, PMID 19393038, PMID 6859873